Pathway: Glyoxylate and dicarboxylate metabolism - Acidithiobacillus ferrooxidans ATCC 23270
KEGG pathway afr00630
Organism: Acidithiobacillus ferrooxidans ATCC 23270 (Prokaryotes > Bacteria > other Pseudomonadota > Acidithiobacillus)
The steps and any description are KEGG's general ones. This genome's genes are matched to them by orthology.
Class: Metabolism > Carbohydrate metabolism

[Reactions]
D-Ribulose 1,5-bisphosphate => 2-Phosphoglycolate + 3-Phospho-D-glycerate. D-Ribulose 1,5-bisphosphate + Oxygen <=> 3-Phospho-D-glycerate + 2-Phosphoglycolate (R03140, EC 4.1.1.39). Catalysed by ribulose-bisphosphate carboxylase large chain: cbbL-2 (AFE_1691), cbbL2 (AFE_2155), cbbL-1 (AFE_3051); ribulose-bisphosphate carboxylase small chain: cbbS-2 (AFE_1690), cbbS-1 (AFE_3052).
2-Phosphoglycolate => Glycolate. 2-Phosphoglycolate + H2O <=> Glycolate + Orthophosphate (R01334, EC 3.1.3.18). Catalysed by phosphoglycolate phosphatase: AFE_2218, gph-2 (AFE_3246).
Glycolate + Oxygen <=> Glyoxylate + Hydrogen peroxide (R00475, EC 1.1.3.15). Catalysed by glycolate dehydrogenase FAD-linked subunit: glcD (AFE_1665); glycolate dehydrogenase FAD-binding subunit: glcE (AFE_1664); glycolate dehydrogenase iron-sulfur subunit: glcF (AFE_1663).
Glycine => L-Serine. 5,10-Methylenetetrahydrofolate + Glycine + H2O <=> Tetrahydrofolate + L-Serine (R00945, EC 2.1.2.1). Catalysed by glycine hydroxymethyltransferase: glyA (AFE_0295).
Glycine => Ammonia. Glycine + Tetrahydrofolate + NAD+ <=> 5,10-Methylenetetrahydrofolate + Ammonia + CO2 + NADH + H+ (R01221, EC 1.4.1.27). Catalysed by glycine cleavage system P protein (glycine dehydrogenase) subunit 1: gcvP (AFE_0981); glycine cleavage system P protein (glycine dehydrogenase) subunit 2: AFE_0982; dihydrolipoyl dehydrogenase: AFE_0958, AFE_1893, pdhC (AFE_3068); glycine cleavage system T protein (aminomethyltransferase): gcvT (AFE_0979); glycine cleavage system H protein: gcvH (AFE_0980), AFE_2547, AFE_2549, AFE_2869.
Acetyl-CoA + Oxaloacetate <=> Citrate. Citrate + CoA <=> Acetyl-CoA + H2O + Oxaloacetate (R00351, EC 2.3.3.1, 2.3.3.5). Catalysed by citrate synthase: citZ (AFE_3065).
(S)-Malate <=> Oxaloacetate. (S)-Malate + NAD+ <=> Oxaloacetate + NADH + H+ (R00342, EC 1.1.1.37). Catalysed by malate dehydrogenase: AFE_3000.
Glycolate => Glyoxylate. Glycolate + Acceptor <=> Glyoxylate + Reduced acceptor (R00476, EC 1.1.99.14). Catalysed by glycolate dehydrogenase FAD-linked subunit: glcD; glycolate dehydrogenase FAD-binding subunit: glcE; glycolate dehydrogenase iron-sulfur subunit: glcF.
L-Glutamate => L-Glutamine. ATP + L-Glutamate + Ammonia <=> ADP + Orthophosphate + L-Glutamine (R00253, EC 6.3.1.2). Catalysed by glutamine synthetase: glnA (AFE_0466).
Acetate => Acetyl-CoA. ATP + Acetate + CoA <=> AMP + Diphosphate + Acetyl-CoA (R00235, EC 6.2.1.1). Catalysed by acetyl-CoA synthetase: acs (AFE_1969).

[Compounds on the reference map, across all species]
Oxygen; CO2; Ammonia; Pyruvate; Acetyl-CoA; L-Glutamate; 2-Oxoglutarate; Hydrogen peroxide; Acetate; Oxaloacetate; Glycine; Succinate; Glyoxylate; Formate; L-Glutamine; L-Serine; Succinyl-CoA; Propanoyl-CoA; Glycerone phosphate; Butanoyl-CoA; (S)-Malate; Citrate; Glycolate; Hydroxypyruvate; 3-Phospho-D-glycerate; Oxalate; D-Glycerate; Glycolaldehyde; Isocitrate; Oxalyl-CoA; Acetoacetyl-CoA; cis-Aconitate; meso-Tartaric acid; 2-Phospho-D-glycerate; (S)-Methylmalonyl-CoA; Formyl-CoA; Crotonoyl-CoA; Pentanoyl-CoA; (R,R)-Tartaric acid; Dihydroxyfumarate; 2-Phosphoglycolate; 4-Hydroxy-2-oxoglutarate; 2-Hydroxy-3-oxopropanoate; D-Ribulose 1,5-bisphosphate; (R)-Methylmalonyl-CoA; Ethylene glycol; Mesaconate; 3-Ethylmalate; 3-Oxalomalate; 3-Propylmalate; Formyl phosphate; 2-Hydroxy-3-oxoadipate; 2-Hydroxy-3-oxosuccinate; trans-2,3-Epoxysuccinate; (R)-3-Hydroxybutanoyl-CoA; L-threo-3-Methylaspartate; L-Malyl-CoA; L-erythro-3-Methylmalyl-CoA; 2-Methylfumaryl-CoA; N-Formylderivatives; (2S)-Ethylmalonyl-CoA; (2S)-Methylsuccinyl-CoA; (2R)-Ethylmalonyl-CoA; D-Ribulose 1-phosphate

[Modules complete in this genome]
Glycine cleavage system (M00621)

[Related pathways]
Glycolysis / Gluconeogenesis; Citrate cycle (TCA cycle); Pentose phosphate pathway; Ascorbate and aldarate metabolism; Fatty acid degradation; Purine metabolism; Alanine, aspartate and glutamate metabolism; Glycine, serine and threonine metabolism; Pyruvate metabolism; Carbon fixation in photosynthetic organisms; Vitamin B6 metabolism; Nitrogen metabolism
